Carotenoid biosynthesis in Microbacterium paludicola
Subsystem of KBase model GCF_001887285.1, a genome-scale metabolic model of Microbacterium paludicola. It holds 3 reactions and 1 gene.
The model file names no subsystems; reactions are grouped by the subsystem or pathway that their identifiers have in BiGG, VMH, KEGG or MetaCyc, so a group may be only a fragment of its pathway.

reaction | equation | compartment | EC | gene rule | PMID
Geranylgeranyl-diphosphate:geranylgeranyl-diphosphate geranylgeranyltransferase | 2 Geranylgeranyl diphosphate → PPi + H+ + Prephytoene diphosphate | cytosol | 2.5.1.32, 2.5.1.99 | BO218_RS04305 | -
prephytoene diphosphate:geranylgeranyl-diphosphate geranylgeranyltransferase | Prephytoene diphosphate → PPi + H+ + 15-cis-Phytoene | cytosol | 2.5.1.32 | BO218_RS04305 | -
prephytoene diphosphate:geranylgeranyl-diphosphate geranylgeranyltransferase | Prephytoene diphosphate → PPi + H+ + Phytoene | cytosol | 2.5.1.32 | BO218_RS04305 | -